Respiration in Pseudomonas aeruginosa PA45
Subsystem of AGORA2 Pseudomonas aeruginosa PA45, a genome-scale metabolic model of Pseudomonas aeruginosa PA45, version 2.01. It holds 30 reactions and 33 genes.
Reactions are grouped by the subsystem they have in other AGORA2 strains.

1. ATP synthase (four protons for one ATP), periplasmatic (ATPS4pp)
   ADP [cytoplasm] + 4 proton [periplasm] + hydrogenphosphate [cytoplasm] => ATP [cytoplasm] + Water [cytoplasm] + 3 proton [cytoplasm]

2. cytochrome-c oxidase (2 protons) (CYO1b), EC 1.9.3.1
   2 Ferrocytochrome C + 2 proton + 0.5 O2 => 2 Ferricytochrome c + Water  (cytoplasm)
   Genes: H734_RS27410 or H734_RS03125 or H734_RS03105 or H734_RS27415 or H734_RS03130 or H734_RS03110 or H734_RS03135 or H734_RS03115 or H734_RS04705 or H734_RS03140 or H734_RS17125 or H734_RS03120 or H734_RS27425 or WP_031627669.1
   MetaNetX MNXR68605

3. cytochrome-c oxidase (H+/e- = 2), periplasmatic (CYOO3pp)
   2 Ferrocytochrome C [cytoplasm] + 6 proton [cytoplasm] + 0.5 O2 [cytoplasm] => 2 Ferricytochrome c [cytoplasm] + Water [cytoplasm] + 4 proton [periplasm]

4. cytochrome oxidase bd (ubiquinol-8: 2 protons), periplasmatic (CYTBDpp)
   2 proton [cytoplasm] + 0.5 O2 [cytoplasm] + Ubiquinol-8 [cytoplasm] => Water [cytoplasm] + 2 proton [periplasm] + Ubiquinone-8 [cytoplasm]

5. formate dehydrogenase (quinone-8: 2 protons), periplasmatic (FDH2pp)
   Formate [cytoplasm] + 3 proton [cytoplasm] + Ubiquinone-8 [cytoplasm] => Carbon dioxide [cytoplasm] + 2 proton [periplasm] + Ubiquinol-8 [cytoplasm]

6. FMNH2-dependent monooxygenase (FDMO), EC 1.14.14.5
   Reduced FMN + Isethionic acid + O2 => FMN + glycolaldehyde + Water + proton + Sulfite  (cytoplasm)
   Genes: H734_RS08725 or WP_003097607.1 or H734_RS07385 or H734_RS13575 or WP_003091910.1 or H734_RS08715
   MetaNetX MNXR82815

7. FMNH2-dependent monooxygenase (methanesulfonate) (FDMO2), EC 1.14.14.34, 1.14.14.5, 1.14.14.
   Reduced FMN + methanesulfonate + O2 => formaldehyde + FMN + Water + proton + Sulfite  (cytoplasm)
   Genes: H734_RS13575 or H734_RS08725 or WP_003097607.1 or H734_RS07385 or H734_RS08715 or WP_003091910.1
   MetaNetX MNXR82816

8. FMNH2-dependent monooxygenase (ethanesulfonate) (FDMO3)
   ethanesulfonate + Reduced FMN + O2 => Acetaldehyde + FMN + Water + proton + Sulfite  (cytoplasm)
   Genes: H734_RS08715 or WP_003091910.1 or H734_RS13575 or H734_RS07385 or WP_003097607.1 or H734_RS08725
   MetaNetX MNXR82817

9. FMNH2-dependent monooxygenase (butanesulfonate) (FDMO4), EC 1.14.14.5
   butanesulfonate + Reduced FMN + O2 => Butanal + FMN + Water + proton + Sulfite  (cytoplasm)
   Genes: WP_003091910.1 or H734_RS08715 or H734_RS08725 or WP_003097607.1 or H734_RS07385 or H734_RS13575
   MetaNetX MNXR82818

10. FMN-dependent monooxygenase (hexanesulfonate) (FDMO5)
   Reduced FMN + hexanesulfonate + O2 => FMN + Water + proton + hexanal + Sulfite  (cytoplasm)
   Genes: H734_RS08715 or WP_003091910.1 or H734_RS13575 or H734_RS07385 or H734_RS08725 or WP_003097607.1
   MetaNetX MNXR94327

11. FMNH2-dependent monooxygenase (sulfoacetate) (FDMO6)
   Reduced FMN + O2 + sulfoacetate => FMN + glyoxylate + Water + proton + Sulfite  (cytoplasm)
   Genes: H734_RS13575 or H734_RS07385 or WP_003097607.1 or H734_RS08725 or H734_RS08715 or WP_003091910.1
   MetaNetX MNXR82820

12. Fe2 NAD oxidoreductase (FE2DH)
   2 Fe2+ + proton + Nicotinamide adenine dinucleotide <=> 2 Fe3+ + Nicotinamide adenine dinucleotide - reduced  (cytoplasm)
   Genes: H734_RS17680
   MetaNetX MNXR7459

13. flavin reductase (NAD) (FLVRx), EC 1.5.1.36, 1.5.1.41
   proton + Nicotinamide adenine dinucleotide - reduced + Riboflavin => Nicotinamide adenine dinucleotide + Reduced riboflavin  (cytoplasm)
   Genes: H734_RS04360
   MetaNetX MNXR82867

14. ferredoxin oxidoreductase (FRDOr), EC 1.18.1.2
   Reduced ferredoxin + Nicotinamide adenine dinucleotide phosphate <=> Oxidized ferredoxin + proton + Nicotinamide adenine dinucleotide phosphate - reduced  (cytoplasm)
   Genes: WP_003456796.1 or H734_RS21845 or WP_003091832.1 or H734_RS13325
   MetaNetX MNXR2293

15. hydrogenase (ubiquinone-8: 2 protons), periplasmatic (HYD1pp)
   Hydrogen [cytoplasm] + 2 proton [cytoplasm] + Ubiquinone-8 [cytoplasm] => 2 proton [periplasm] + Ubiquinol-8 [cytoplasm]

16. NADH dehydrogenase (ubiquinone-8 ) (NADH5), EC 1.6.5.3
   proton + Nicotinamide adenine dinucleotide - reduced + Ubiquinone-8 => Nicotinamide adenine dinucleotide + Ubiquinol-8  (cytoplasm)
   Genes: H734_RS20945 or H734_RS09510 or WP_003112837.1
   MetaNetX MNXR83430

17. NADH dehydrogenase (ubiquinone-8 & 3.5 protons), periplasmatic (NADH6pp)
   4.5 proton [cytoplasm] + Nicotinamide adenine dinucleotide - reduced [cytoplasm] + Ubiquinone-8 [cytoplasm] => 3.5 proton [periplasm] + Nicotinamide adenine dinucleotide [cytoplasm] + Ubiquinol-8 [cytoplasm]

18. Nitrate reductase (Ubiquinol-8), periplasmatic (NO3R1pp)
   2 proton [cytoplasm] + Nitrate [cytoplasm] + Ubiquinol-8 [cytoplasm] => Water [cytoplasm] + 2 proton [periplasm] + Nitrite [cytoplasm] + Ubiquinone-8 [cytoplasm]

19. nitrite Reductase (NADH) (NTRIR2x), EC 1.7.1.15
   5 proton + 3 Nicotinamide adenine dinucleotide - reduced + Nitrite => 2 Water + 3 Nicotinamide adenine dinucleotide + Ammonium  (cytoplasm)
   Genes: 1295076.3.857_52.peg or 1295076.3.858_49.peg
   MetaNetX MNXR83471

20. Nitrite reductase (NADP) (NTRIR2y), EC 1.7.1.4
   5 proton + 3 Nicotinamide adenine dinucleotide phosphate - reduced + Nitrite => 2 Water + 3 Nicotinamide adenine dinucleotide phosphate + Ammonium  (cytoplasm)
   Genes: 1295076.3.857_52.peg or 1295076.3.858_49.peg
   MetaNetX MNXR83472

21. Respiratory nitrate reductase, periplasmic (Ubiquinol), periplasmatic (NO3rPuqpp)
   Nitrate [periplasm] + Ubiquinol-8 [cytoplasm] => Water [periplasm] + Nitrite [periplasm] + Ubiquinone-8 [cytoplasm]

22. sn-glycerol 3-phosphate:quinone oxidoreductase (SNG3PQOR)
   Glycerol 3-phosphate + Chinone <=> Dihydroxyacetone phosphate + Hydroquinone  (cytoplasm)
   Genes: WP_003098460.1 or H734_RS23800

23. Cytochrome oxidase, proton pump (Menaquinol), periplasmatic (CYOmqpp)
   4 proton [cytoplasm] + Menaquinol 8 [cytoplasm] + 0.5 O2 [cytoplasm] => Water [cytoplasm] + 4 proton [periplasm] + Menaquinone 8 [cytoplasm]

24. NADH dehydrogenase (menaquinone-8 & 0 protons) (NADH10), EC 1.6.5.3
   proton + Menaquinone 8 + Nicotinamide adenine dinucleotide - reduced => Menaquinol 8 + Nicotinamide adenine dinucleotide  (cytoplasm)
   Genes: H734_RS09510 or H734_RS20945 or WP_003112837.1
   MetaNetX MNXR83428

25. cytochrome oxidase bd (menaquinol-8: 2 protons), periplasmatic (CYTBD2pp)
   2 proton [cytoplasm] + Menaquinol 8 [cytoplasm] + 0.5 O2 [cytoplasm] => Water [cytoplasm] + 2 proton [periplasm] + Menaquinone 8 [cytoplasm]

26. Nitrate reductase (Menaquinol-8), periplasmatic (NO3R2pp)
   2 proton [cytoplasm] + Menaquinol 8 [cytoplasm] + Nitrate [cytoplasm] => Water [cytoplasm] + 2 proton [periplasm] + Menaquinone 8 [cytoplasm] + Nitrite [cytoplasm]

27. Respiratory nitrate reductase, periplasmic (Menaquinol), periplasmatic (NO3rPmqpp)
   Menaquinol 8 [cytoplasm] + Nitrate [periplasm] => Water [periplasm] + Menaquinone 8 [cytoplasm] + Nitrite [periplasm]

28. Trimethylamine N-oxide reductase (menaquinol 8) (TMAOR1), EC 1.6.6.9
   proton + Menaquinol 8 + Trimethylamine N-oxide => Water + Menaquinone 8 + trimethylamine  (cytoplasm)
   MetaNetX MNXR26708

29. NADH dehydrogenase (demethylmenaquinone-8 & 0 protons) (NADH9), EC 1.6.5.3
   2-Demethylmenaquinone 8 + proton + Nicotinamide adenine dinucleotide - reduced => 2-Demethylmenaquinol 8 + Nicotinamide adenine dinucleotide  (cytoplasm)
   Genes: H734_RS09510 or H734_RS20945 or WP_003112837.1
   MetaNetX MNXR26765

30. Trimethylamine N-oxide reductase (demethylmenaquinol 8) (TMAOR2), EC 1.6.6.9
   2-Demethylmenaquinol 8 + proton + Trimethylamine N-oxide => 2-Demethylmenaquinone 8 + Water + trimethylamine  (cytoplasm)
   MetaNetX MNXR26771